Inositol phosphate metabolism - Lactobacillus helveticus DPC 4571
KEGG pathway lhe00562
Organism: Lactobacillus helveticus DPC 4571 (Prokaryotes > Bacteria > Bacilli > Lactobacillus)
Projected from a reference pathway through KEGG orthologs, so not all of it need apply to this organism.
Class: Metabolism > Carbohydrate metabolism

## Reactions
  Glycerone phosphate => D-Glyceraldehyde 3-phosphate. D-Glyceraldehyde 3-phosphate <=> Glycerone phosphate (R01015, EC 5.3.1.1). Catalysed by triosephosphate isomerase (TIM): lhv_0745.
  scyllo-Inositol <=> 2,4,6/3,5-Pentahydroxycyclohexanone. scyllo-Inositol + NADP+ <=> 2,4,6/3,5-Pentahydroxycyclohexanone + NADPH + H+ (R09954, EC 1.1.1.-). Catalysed by scyllo-inositol 2-dehydrogenase (NADP+): lhv_0195.
